A KEGG organism pathway
Organism: Desulfotalea psychrophila (Prokaryotes > Bacteria > Thermodesulfobacteriota > Desulfotalea)
Projected from a reference pathway through KEGG orthologs, so not all of it need apply to this organism.

Reaction sequence 1:
1) alpha-D-Glucose => alpha-D-Glucose 6-phosphate. ATP + alpha-D-Glucose <=> ADP + alpha-D-Glucose 6-phosphate (R01786, EC 2.7.1.2). Catalysed by glucokinase: DP1060.
2) alpha-D-Glucose 6-phosphate <=> D-Fructose 6-phosphate (R13199, EC 5.3.1.9). Catalysed by glucose-6-phosphate isomerase: DP0796.
3) D-Fructose 6-phosphate => D-Fructose 1,6-bisphosphate. ATP + D-Fructose 6-phosphate <=> ADP + D-Fructose 1,6-bisphosphate (R00756, EC 2.7.1.11). Catalysed by ATP-dependent phosphofructokinase / diphosphate-dependent phosphofructokinase: DP1909.
4) D-Fructose 1,6-bisphosphate <=> Glycerone phosphate + D-Glyceraldehyde 3-phosphate (R01068, EC 4.1.2.13). Catalysed by fructose-bisphosphate aldolase, class II: DP2717; fructose-bisphosphate aldolase / 6-deoxy-5-ketofructose 1-phosphate synthase: DP2457.
5) Glycerone phosphate <=> D-Glyceraldehyde 3-phosphate. D-Glyceraldehyde 3-phosphate <=> Glycerone phosphate (R01015, EC 5.3.1.1). Catalysed by triosephosphate isomerase (TIM): DP0100, DP0790.
6) D-Glyceraldehyde 3-phosphate <=> 3-Phospho-D-glyceroyl phosphate. D-Glyceraldehyde 3-phosphate + Orthophosphate + NAD+ <=> 3-Phospho-D-glyceroyl phosphate + NADH + H+ (R01061, EC 1.2.1.12). Catalysed by glyceraldehyde 3-phosphate dehydrogenase (phosphorylating): DP0103, DP0822.
7) 3-Phospho-D-glyceroyl phosphate <=> 3-Phospho-D-glycerate. ATP + 3-Phospho-D-glycerate <=> ADP + 3-Phospho-D-glyceroyl phosphate (R01512, EC 2.7.2.3). Catalysed by phosphoglycerate kinase: DP0101.
8) 3-Phospho-D-glycerate <=> 2-Phospho-D-glycerate. 2-Phospho-D-glycerate <=> 3-Phospho-D-glycerate (R01518, EC 5.4.2.12). Catalysed by 2,3-bisphosphoglycerate-independent phosphoglycerate mutase: DP2472; 2,3-bisphosphoglycerate-independent phosphoglycerate mutase: DP1731.
9) 2-Phospho-D-glycerate <=> Phosphoenolpyruvate. 2-Phospho-D-glycerate <=> Phosphoenolpyruvate + H2O (R00658, EC 4.2.1.11). Catalysed by enolase 1/2/3: DP1799.
10) Phosphoenolpyruvate => Pyruvate. ATP + Pyruvate <=> ADP + Phosphoenolpyruvate (R00200, EC 2.7.1.40). Catalysed by pyruvate kinase: DP3116.

Reaction sequence 2 (genes listed for only part of it):
1) Acetyl-CoA + Oxaloacetate <=> Citrate. Citrate + CoA <=> Acetyl-CoA + H2O + Oxaloacetate (R00351, EC 2.3.3.1). Catalysed by citrate synthase: DP0394, DP1088.
2) Citrate => Isocitrate. Citrate <=> cis-Aconitate + H2O (R01325, EC 4.2.1.3). Catalysed by aconitate hydratase A / 2-methylisocitrate dehydratase: DP0128. Then: Isocitrate <=> cis-Aconitate + H2O (R01900, EC 4.2.1.3). Catalysed by aconitate hydratase A / 2-methylisocitrate dehydratase: DP0128. Alternatively: Citrate <=> Isocitrate (R01324, EC 4.2.1.3). Catalysed by aconitate hydratase A / 2-methylisocitrate dehydratase: DP0128.
3) Isocitrate => 2-Oxoglutarate. Isocitrate + NADP+ <=> Oxalosuccinate + NADPH + H+ (R01899, EC 1.1.1.42). Catalysed by isocitrate dehydrogenase: DP0778. Then: Oxalosuccinate <=> 2-Oxoglutarate + CO2 (R00268, EC 1.1.1.42). Catalysed by isocitrate dehydrogenase: DP0778. Alternatively: Isocitrate + NADP+ <=> 2-Oxoglutarate + CO2 + NADPH + H+ (R00267, EC 1.1.1.42). Catalysed by isocitrate dehydrogenase: DP0778.
4) 2-Oxoglutarate + Enzyme N6-(lipoyl)lysine => [Dihydrolipoyllysine-residue succinyltransferase] S-succinyldihydrolipoyllysine. Reaction R00621 then R03316 or R01700. No gene is listed for this step.
5) [Dihydrolipoyllysine-residue succinyltransferase] S-succinyldihydrolipoyllysine => Succinyl-CoA + Enzyme N6-(dihydrolipoyl)lysine. Reaction R02570. No gene is listed for this step.
6) Enzyme N6-(dihydrolipoyl)lysine => Enzyme N6-(lipoyl)lysine. Enzyme N6-(dihydrolipoyl)lysine + NAD+ <=> Enzyme N6-(lipoyl)lysine + NADH + H+ (R07618, EC 1.8.1.4). Catalysed by dihydrolipoyl dehydrogenase: phdd (DP0303).
  Alternative to steps 4-5: 2-Oxoglutarate <=> Succinyl-CoA. 2 Reduced ferredoxin + Succinyl-CoA + CO2 + 2 H+ <=> 2 Oxidized ferredoxin + 2-Oxoglutarate + CoA (R01197, EC 1.2.7.11, 1.2.7.3). Catalysed by 2-oxoglutarate/2-oxoacid ferredoxin oxidoreductase subunit alpha: DP0892, oforA (DP2103), DP2321; 2-oxoglutarate/2-oxoacid ferredoxin oxidoreductase subunit beta: DP0891, oforB (DP2102), DP2320; 2-oxoglutarate ferredoxin oxidoreductase subunit delta: DP2322; 2-oxoglutarate ferredoxin oxidoreductase subunit gamma: DP2319.
7) Succinyl-CoA <=> Succinate. ATP + Succinate + CoA <=> ADP + Orthophosphate + Succinyl-CoA (R00405, EC 6.2.1.5). Catalysed by succinyl-CoA synthetase alpha subunit: DP0286; succinyl-CoA synthetase beta subunit: DP0284.
8) Succinate <=> Fumarate. Quinone + Succinate <=> Hydroquinone + Fumarate (R02164, EC 1.3.5.1). Catalysed by succinate dehydrogenase flavoprotein subunit: sdhA (DP2136); succinate dehydrogenase iron-sulfur subunit: DP2137; succinate dehydrogenase cytochrome b subunit: hypothetical protein (DP2135).
9) Fumarate <=> (S)-Malate. (S)-Malate <=> Fumarate + H2O (R01082, EC 4.2.1.2). Catalysed by fumarate hydratase, class I: DP2952; fumarate hydratase, class II: DP2387.
10) (S)-Malate <=> Oxaloacetate. (S)-Malate + NAD+ <=> Oxaloacetate + NADH + H+ (R00342, EC 1.1.1.37). Catalysed by malate dehydrogenase: DP0661.

Reaction sequence 3:
1) Glycine + Lipoylprotein <=> [Protein]-S8-aminomethyldihydrolipoyllysine + CO2 (R03425, EC 1.4.4.2). Catalysed by glycine cleavage system P protein (glycine dehydrogenase) subunit 1: DP0299; glycine cleavage system P protein (glycine dehydrogenase) subunit 2: DP0298.
2) [Protein]-S8-aminomethyldihydrolipoyllysine + Tetrahydrofolate <=> Dihydrolipoylprotein + 5,10-Methylenetetrahydrofolate + Ammonia (R04125, EC 2.1.2.10). Catalysed by glycine cleavage system T protein (aminomethyltransferase): DP0301.
3) Dihydrolipoylprotein => Lipoylprotein. Dihydrolipoylprotein + NAD+ <=> Lipoylprotein + NADH + H+ (R03815, EC 1.8.1.4). Catalysed by dihydrolipoyl dehydrogenase: phdd.
4) From the substrate of step 2: Glycine + Tetrahydrofolate => Ammonia + 5,10-Methylenetetrahydrofolate. Glycine + Tetrahydrofolate + NAD+ <=> 5,10-Methylenetetrahydrofolate + Ammonia + CO2 + NADH + H+ (R01221, EC 1.4.1.27). Catalysed by glycine cleavage system P protein (glycine dehydrogenase) subunit 1: DP0299; glycine cleavage system P protein (glycine dehydrogenase) subunit 2: DP0298; dihydrolipoyl dehydrogenase: phdd; glycine cleavage system T protein (aminomethyltransferase): DP0301; glycine cleavage system H protein: DP0300.

Reaction sequence 4:
1) Pyruvate + Thiamin diphosphate => 2-(alpha-Hydroxyethyl)thiamine diphosphate. Pyruvate + Thiamin diphosphate <=> 2-(alpha-Hydroxyethyl)thiamine diphosphate + CO2 (R00014, EC 1.2.4.1). Catalysed by pyruvate dehydrogenase E1 component subunit alpha: phdB (DP2096), DPPB38; pyruvate dehydrogenase E1 component subunit beta: phdB (DP2095), DPPB39.
2) 2-(alpha-Hydroxyethyl)thiamine diphosphate + Enzyme N6-(lipoyl)lysine <=> [Dihydrolipoyllysine-residue acetyltransferase] S-acetyldihydrolipoyllysine + Thiamin diphosphate (R03270, EC 1.2.4.1). Catalysed by pyruvate dehydrogenase E1 component subunit alpha: phdB, DPPB38; pyruvate dehydrogenase E1 component subunit beta: phdB, DPPB39.
3) [Dihydrolipoyllysine-residue acetyltransferase] S-acetyldihydrolipoyllysine => Acetyl-CoA + Enzyme N6-(dihydrolipoyl)lysine. Acetyl-CoA + Enzyme N6-(dihydrolipoyl)lysine <=> CoA + [Dihydrolipoyllysine-residue acetyltransferase] S-acetyldihydrolipoyllysine (R02569, EC 2.3.1.12). Catalysed by pyruvate dehydrogenase E2 component (dihydrolipoyllysine-residue acetyltransferase): phdC (DP2094), DPPB40.
  Alternative to steps 1-3: Pyruvate => Acetyl-CoA. Pyruvate + CoA + NAD+ <=> Acetyl-CoA + CO2 + NADH + H+ (R00209, EC 1.2.1.104). Catalysed by pyruvate dehydrogenase E1 component subunit alpha: phdB, DPPB38; pyruvate dehydrogenase E1 component subunit beta: phdB, DPPB39; dihydrolipoyl dehydrogenase: phdd; pyruvate dehydrogenase E2 component (dihydrolipoyllysine-residue acetyltransferase): phdC, DPPB40. Alternatively: 2 Reduced ferredoxin + Acetyl-CoA + CO2 + 2 H+ <=> 2 Oxidized ferredoxin + Pyruvate + CoA (R01196, EC 1.2.7.1, 1.2.7.11). Catalysed by pyruvate ferredoxin oxidoreductase alpha subunit: DP1200; pyruvate ferredoxin oxidoreductase beta subunit: DP1201; pyruvate ferredoxin oxidoreductase gamma subunit: DP1199; 2-oxoglutarate/2-oxoacid ferredoxin oxidoreductase subunit alpha: DP0892, oforA, DP2321; 2-oxoglutarate/2-oxoacid ferredoxin oxidoreductase subunit beta: DP0891, oforB, DP2320; pyruvate-ferredoxin/flavodoxin oxidoreductase: pfor (DP2886). Alternatively: Pyruvate + CoA + Oxidized flavodoxin <=> Acetyl-CoA + CO2 + Reduced flavodoxin (R10866, EC 1.2.8.1). Catalysed by pyruvate-ferredoxin/flavodoxin oxidoreductase: pfor.
4) Enzyme N6-(dihydrolipoyl)lysine => Enzyme N6-(lipoyl)lysine. Reaction R07618 (phdd), as in step 6 of reaction sequence 2.

Reaction sequence 5:
1) L-Serine => O-Acetyl-L-serine. L-Serine + Acetyl-CoA <=> O-Acetyl-L-serine + CoA (R00586, EC 2.3.1.30). Catalysed by serine O-acetyltransferase: DP1241.
2) O-Acetyl-L-serine + Hydrogen sulfide => L-Cysteine. O-Acetyl-L-serine + Hydrogen sulfide <=> L-Cysteine + Acetate (R00897, EC 2.5.1.47). Catalysed by cysteine synthase: DP1240.

Reaction sequence 6:
1) Acetyl-CoA <=> Acetyl phosphate. Acetyl-CoA + Orthophosphate <=> CoA + Acetyl phosphate (R00230, EC 2.3.1.8). Catalysed by phosphate acetyltransferase: DP0558.
2) Acetyl phosphate <=> Acetate. ATP + Acetate <=> ADP + Acetyl phosphate (R00315, EC 2.7.2.1). Catalysed by acetate kinase: DP0559.

Reaction sequence 7 (genes listed for only part of it):
1) Acetyl-CoA <=> Pyruvate. Reaction R01196 (DP1200, DP1201, DP1199, DP0892, oforA, DP2321, DP0891, oforB, DP2320, pfor), as in the alternative to steps 1-3 of reaction sequence 4. Alternatively: Reaction R10866 (pfor), as in the alternative to steps 1-3 of reaction sequence 4.
2) Pyruvate => Phosphoenolpyruvate. ATP + Pyruvate + Orthophosphate <=> AMP + Phosphoenolpyruvate + Diphosphate (R00206, EC 2.7.9.1). Catalysed by pyruvate, orthophosphate dikinase: DP0823, DP1368.
3) Phosphoenolpyruvate => Oxaloacetate. Reaction R00345. No gene is listed for this step.
  Alternative to steps 2-3: Pyruvate => Oxaloacetate. ATP + Pyruvate + HCO3- <=> ADP + Orthophosphate + Oxaloacetate (R00344, EC 6.4.1.1). Catalysed by pyruvate carboxylase subunit B: DP0686.
4) Oxaloacetate <=> (S)-Malate. Reaction R00342 (DP0661), as in step 10 of reaction sequence 2.
5) (S)-Malate <=> Fumarate. Reaction R01082 (DP2952, DP2387), as in step 9 of reaction sequence 2.
6) Fumarate <=> Succinate. Reaction R02164 (sdhA, DP2137, hypothetical protein), as in step 8 of reaction sequence 2.
7) Succinate <=> Succinyl-CoA. Reaction R00405 (DP0286, DP0284), as in step 7 of reaction sequence 2.
8) Succinyl-CoA <=> 2-Oxoglutarate. Reaction R01197 (DP0892, oforA, DP2321, DP0891, oforB, DP2320, DP2322, DP2319), as in the alternative to steps 4-5 of reaction sequence 2.
9) 2-Oxoglutarate <=> Isocitrate. Reaction R00267 (DP0778), as in step 3 of reaction sequence 2.
10) Isocitrate => cis-Aconitate. Reaction R01900 (DP0128), as in step 2 of reaction sequence 2.
11) cis-Aconitate => Citrate. Reaction R01325 (DP0128), as in step 2 of reaction sequence 2.
12) Citrate => (3S)-Citryl-CoA. Reaction R01322. No gene is listed for this step.
13) (3S)-Citryl-CoA => Oxaloacetate + Acetyl-CoA. Reaction R00354. No gene is listed for this step.

Reaction sequence 8 (genes listed for only part of it):
1) CO2 + D-Ribulose 1,5-bisphosphate => 3-Phospho-D-glycerate. Reaction R00024. No gene is listed for this step.
2) 3-Phospho-D-glycerate <=> 3-Phospho-D-glyceroyl phosphate. Reaction R01512 (DP0101), as in step 7 of reaction sequence 1.
3) 3-Phospho-D-glyceroyl phosphate <=> D-Glyceraldehyde 3-phosphate. Reaction R01061 (DP0103, DP0822), as in step 6 of reaction sequence 1.
4) D-Glyceraldehyde 3-phosphate <=> Glycerone phosphate. Reaction R01015 (DP0100, DP0790), as in step 5 of reaction sequence 1.
5) D-Glyceraldehyde 3-phosphate + Glycerone phosphate <=> D-Fructose 1,6-bisphosphate. Reaction R01068 (DP2717, DP2457), as in step 4 of reaction sequence 1.
6) D-Fructose 1,6-bisphosphate => D-Fructose 6-phosphate. Reaction R00762. No gene is listed for this step.
7) D-Fructose 6-phosphate + D-Glyceraldehyde 3-phosphate <=> D-Erythrose 4-phosphate + D-Xylulose 5-phosphate. Reaction R01067. No gene is listed for this step.
8) D-Erythrose 4-phosphate + Glycerone phosphate => Sedoheptulose 1,7-bisphosphate. Sedoheptulose 1,7-bisphosphate <=> Glycerone phosphate + D-Erythrose 4-phosphate (R01829, EC 4.1.2.13). Catalysed by fructose-bisphosphate aldolase, class II: DP2717.
9) From the product of step 7: D-Erythrose 4-phosphate + D-Fructose 6-phosphate <=> Sedoheptulose 7-phosphate + D-Glyceraldehyde 3-phosphate. Sedoheptulose 7-phosphate + D-Glyceraldehyde 3-phosphate <=> D-Erythrose 4-phosphate + D-Fructose 6-phosphate (R08575, EC 2.2.1.2). Catalysed by transaldolase: DP0428.
10) From the product of step 8: Sedoheptulose 1,7-bisphosphate => Sedoheptulose 7-phosphate. Reaction R01845. No gene is listed for this step.
11) Sedoheptulose 7-phosphate + D-Glyceraldehyde 3-phosphate <=> D-Ribose 5-phosphate + D-Xylulose 5-phosphate. Reaction R01641. No gene is listed for this step.
12) D-Ribose 5-phosphate <=> D-Ribulose 5-phosphate (R01056, EC 5.3.1.6). Catalysed by ribose 5-phosphate isomerase B: DP2787.
13) From the product of step 11: D-Xylulose 5-phosphate <=> D-Ribulose 5-phosphate. D-Ribulose 5-phosphate <=> D-Xylulose 5-phosphate (R01529, EC 5.1.3.1). Catalysed by ribulose-phosphate 3-epimerase: DP0795.
14) D-Ribulose 5-phosphate => D-Ribulose 1,5-bisphosphate. Reaction R01523. No gene is listed for this step.

Reaction sequence 9 (genes listed for only part of it):
1) CO2 <=> CO. Reaction R07157. No gene is listed for this step.
2) From the substrate of step 1: CO2 => Formate. Formate + NADP+ <=> CO2 + NADPH + H+ (R00134, EC 1.17.1.10). Catalysed by formate dehydrogenase (NADP+) alpha subunit: DP0682. Alternatively: CO2 + Hydrogen <=> Formate (R12754, EC 1.17.98.5, 1.17.98.-). Catalysed by iron hydrogenase HydA2: DP0479; FeS-containing electron transfer protein: DP0478, DP0480.
3) Formate + Tetrahydrofolate => 10-Formyltetrahydrofolate. Tetrahydrofolate + Formate + ATP <=> ADP + Orthophosphate + 10-Formyltetrahydrofolate (R00943, EC 6.3.4.3). Catalysed by formate--tetrahydrofolate ligase: DP2227.
4) 10-Formyltetrahydrofolate => 5,10-Methenyltetrahydrofolate. 5,10-Methenyltetrahydrofolate + H2O <=> 10-Formyltetrahydrofolate + H+ (R01655, EC 3.5.4.9). Catalysed by methylenetetrahydrofolate dehydrogenase (NADP+) / methenyltetrahydrofolate cyclohydrolase: DP1901.
5) 5,10-Methenyltetrahydrofolate => 5,10-Methylenetetrahydrofolate. 5,10-Methylenetetrahydrofolate + NADP+ <=> 5,10-Methenyltetrahydrofolate + NADPH (R01220, EC 1.5.1.5). Catalysed by methylenetetrahydrofolate dehydrogenase (NADP+) / methenyltetrahydrofolate cyclohydrolase: DP1901.
6) 5,10-Methylenetetrahydrofolate => 5-Methyltetrahydrofolate. 5-Methyltetrahydrofolate + NAD+ <=> 5,10-Methylenetetrahydrofolate + NADH + H+ (R07168, EC 1.5.1.54). Catalysed by methylenetetrahydrofolate reductase (NADH): DP1612.
7) CO + 5-Methyltetrahydrofolate => Tetrahydrofolate + Acetyl-CoA. Reaction R02289 then R08433 or R10243. No gene is listed for this step.

Reaction sequence 10 (genes listed for only part of it):
1) 3-Phospho-D-glycerate => 3-Phosphonooxypyruvate. 3-Phospho-D-glycerate + NAD+ <=> 3-Phosphonooxypyruvate + NADH + H+ (R01513, EC 1.1.1.95). Catalysed by D-3-phosphoglycerate dehydrogenase / 2-oxoglutarate reductase: DP1709.
2) 3-Phosphonooxypyruvate => O-Phospho-L-serine. O-Phospho-L-serine + 2-Oxoglutarate <=> 3-Phosphonooxypyruvate + L-Glutamate (R04173, EC 2.6.1.52). Catalysed by phosphoserine aminotransferase: DP1933.
3) O-Phospho-L-serine => L-Serine. Reaction R00582. No gene is listed for this step.

Further reactions:
  Acetyl-CoA => Malonyl-CoA. ATP + Acetyl-CoA + HCO3- <=> ADP + Orthophosphate + Malonyl-CoA (R00742, EC 6.4.1.2). Catalysed by acetyl-CoA carboxylase carboxyl transferase subunit alpha: DP1813.
  Hydrogen peroxide => Oxygen. 2 Hydrogen peroxide <=> Oxygen + 2 H2O (R00009, EC 1.11.1.6). Catalysed by catalase: DP3003.
  Glycine => L-Serine. 5,10-Methylenetetrahydrofolate + Glycine + H2O <=> Tetrahydrofolate + L-Serine (R00945, EC 2.1.2.1). Catalysed by glycine hydroxymethyltransferase: DP1875.
  (S)-Malate <=> Pyruvate. (S)-Malate + NAD+ <=> Pyruvate + CO2 + NADH + H+ (R00214, EC 1.1.1.38). Catalysed by malate dehydrogenase (oxaloacetate-decarboxylating): DP2203.
  Coenzyme M 7-mercaptoheptanoylthreonine-phosphate heterodisulfide => Coenzyme B + Coenzyme M. Coenzyme B + Coenzyme M + 2 Oxidized ferredoxin <=> Coenzyme M 7-mercaptoheptanoylthreonine-phosphate heterodisulfide + 2 Reduced ferredoxin + 2 H+ (R11931, EC 1.8.7.3). Catalysed by heterodisulfide reductase subunit A2: DP1010.
  Coenzyme M 7-mercaptoheptanoylthreonine-phosphate heterodisulfide => Coenzyme B + Coenzyme M. Coenzyme B + Coenzyme M + 2 Coenzyme F420 + 2 Reduced ferredoxin + 2 H+ <=> Coenzyme M 7-mercaptoheptanoylthreonine-phosphate heterodisulfide + 2 Reduced coenzyme F420 + 2 Oxidized ferredoxin (R11928, EC 1.8.98.4). Catalysed by heterodisulfide reductase subunit A2: DP1010.
  Coenzyme M 7-mercaptoheptanoylthreonine-phosphate heterodisulfide => Coenzyme B + Coenzyme M. Coenzyme B + Coenzyme M + 2 Reduced ferredoxin + 2 H+ <=> Coenzyme M 7-mercaptoheptanoylthreonine-phosphate heterodisulfide + 2 Oxidized ferredoxin + 2 Hydrogen (R11943, EC 1.8.98.5). Catalysed by heterodisulfide reductase subunit A2: DP1010; F420-non-reducing hydrogenase large subunit: DP1013; F420-non-reducing hydrogenase iron-sulfur subunit: DP1011; F420-non-reducing hydrogenase small subunit: DP1012.
  Coenzyme M 7-mercaptoheptanoylthreonine-phosphate heterodisulfide => Coenzyme B + Coenzyme M. Coenzyme B + Coenzyme M + 2 Reduced ferredoxin + 2 CO2 + 2 H+ <=> Coenzyme M 7-mercaptoheptanoylthreonine-phosphate heterodisulfide + 2 Oxidized ferredoxin + 2 Formate (R11944, EC 1.8.98.6). Catalysed by heterodisulfide reductase subunit A2: DP1010; F420-non-reducing hydrogenase iron-sulfur subunit: DP1011.
  Acetate => Acetyl-CoA. ATP + Acetate + CoA <=> AMP + Diphosphate + Acetyl-CoA (R00235, EC 6.2.1.1). Catalysed by acetyl-CoA synthetase: acs (DP0825), acs (DP0826), DP2097, DPPB37.
  3-Oxopropanoate => Acetyl-CoA. 3-Oxopropanoate + CoA + NAD+ <=> Acetyl-CoA + CO2 + NADH + H+ (R00705, EC 1.2.1.18, 1.2.1.27). Catalysed by malonate-semialdehyde dehydrogenase (acetylating) / methylmalonate-semialdehyde dehydrogenase: DP1915.
  3-Oxopropanoate => Acetyl-CoA. 3-Oxopropanoate + CoA + NADP+ <=> Acetyl-CoA + CO2 + NADPH + H+ (R00706, EC 1.2.1.18). Catalysed by malonate-semialdehyde dehydrogenase (acetylating) / methylmalonate-semialdehyde dehydrogenase: DP1915.
  D-Ribose 5-phosphate <=> 5-Phospho-alpha-D-ribose 1-diphosphate. ATP + D-Ribose 5-phosphate <=> AMP + 5-Phospho-alpha-D-ribose 1-diphosphate (R01049, EC 2.7.6.1). Catalysed by ribose-phosphate pyrophosphokinase: DP2734.
  2-Oxoglutarate <=> L-Glutamate. L-Glutamate + NADP+ + H2O <=> 2-Oxoglutarate + Ammonia + NADPH + H+ (R00248, EC 1.4.1.3). Catalysed by glutamate dehydrogenase (NAD(P)+): DP1198.
  (Z)-But-2-ene-1,2,3-tricarboxylate <=> (2S,3R)-3-Hydroxybutane-1,2,3-tricarboxylate. (2S,3R)-3-Hydroxybutane-1,2,3-tricarboxylate <=> (Z)-But-2-ene-1,2,3-tricarboxylate + H2O (R04425, EC 4.2.1.99). Catalysed by aconitate hydratase A / 2-methylisocitrate dehydratase: DP0128.
  D-Glyceraldehyde => D-Glycerate. D-Glyceraldehyde + H2O + Oxidized ferredoxin <=> D-Glycerate + H+ + Reduced ferredoxin (R08571, EC 1.2.7.5). Catalysed by aldehyde:ferredoxin oxidoreductase: DP2476.
  2-Oxoglutarate => Succinyl-CoA. 2-Oxoglutarate + CoA + NAD+ <=> Succinyl-CoA + CO2 + NADH + H+ (R08549, EC 1.2.1.105). Catalysed by dihydrolipoyl dehydrogenase: phdd.
  alpha-D-Glucose 6-phosphate <=> beta-D-Fructose 6-phosphate (R02740, EC 5.3.1.9). Catalysed by glucose-6-phosphate isomerase: DP0796.
  L-Serine => Ammonia + Pyruvate. L-Serine <=> Pyruvate + Ammonia (R00220, EC 4.3.1.17, 4.3.1.19). Catalysed by L-serine dehydratase: DP2186; threonine dehydratase: DP0889.
  Formate => CO2. Formate + NAD+ <=> H+ + CO2 + NADH (R00519, EC 1.17.1.9). Catalysed by formate dehydrogenase major subunit: DP1769, DP2986; formate dehydrogenase iron-sulfur subunit: DP1768, DP2987; formate dehydrogenase subunit gamma: DP1767, DP2988.

This pathway is Carbon metabolism - Desulfotalea psychrophila.
KEGG pathway dps01200
Class: Pathway map

Carbon metabolism is the most basic aspect of life. This map presents an overall view of central carbon metabolism, where the number of carbons is shown for each compound denoted by a circle, excluding a cofactor (CoA, CoM, THF, or THMPT) that is replaced by an asterisk. The map contains carbon utilization pathways of glycolysis (map00010), pentose phosphate pathway (map00030), and citrate cycle (map00020), and six known carbon fixation pathways (map00710 and map00720) as well as some pathways of methane metabolism (map00680). The six carbon fixation pathways are: (1) reductive pentose phosphate cycle (Calvin cycle) in plants and cyanobacteria that perform oxygenic photosynthesis, (2) reductive citrate cycle in photosynthetic green sulfur bacteria and some chemolithoautotrophs, (3) 3-hydroxypropionate bi-cycle in photosynthetic green nonsulfur bacteria, two variants of 4-hydroxybutyrate pathways in Crenarchaeota called (4) hydroxypropionate-hydroxybutyrate cycle and (5) dicarboxylate-hydroxybutyrate cycle, and (6) reductive acetyl-CoA pathway in methanogenic bacteria.

Modules complete in this genome:
  Cysteine biosynthesis, serine => cysteine (M00021)
  Citrate cycle, first carbon oxidation, oxaloacetate => 2-oxoglutarate (M00010)
  Citrate cycle, second carbon oxidation, 2-oxoglutarate => oxaloacetate (M00011)
  Glycolysis, core module involving three-carbon compounds (M00002)
  PRPP biosynthesis, ribose-5P => PRPP (M00005)
  Glycolysis (Embden-Meyerhof pathway), glucose => pyruvate (M00001)
  Citrate cycle (TCA cycle, Krebs cycle) (M00009)
  Glycine cleavage system (M00621)
  Phosphate acetyltransferase-acetate kinase pathway, acetyl-CoA => acetate (M00579)
  Pyruvate oxidation, pyruvate => acetyl-CoA (M00307)
